1431450.3 (emmamglass/Bacterial_Pathogens_GENRE_Database): Glutathione metabolism
Organism: Helicobacter pylori PMSS1
9 reactions and 5 genes.
The model file names no subsystems; reactions are grouped by the subsystem or pathway that their identifiers have in BiGG, VMH, KEGG or MetaCyc, so a group may be only a fragment of its pathway.
Gene identifiers with a prefix, such as hpc:HPPC_00125, appear to be sequence matches in KEGG and can belong to other species.

reaction | equation | compartment | EC | gene rule | PMID
Isocitrate Dehydrogenase (Nadp+) | NADP + Isocitrate → NADPH + CO2 + 2-Oxoglutarate | cytosol | 1.1.1.42 | hpc:HPPC_00125 | -
S-adenosylmethioninamine:cadaverine 3-aminopropyltransferase | Cadaverine + S-Adenosylmethioninamine ⇌ Aminopropylcadaverine + H+ + 5-Methylthioadenosine | cytosol | 2.5.1.16 | hpb:HELPY_0522 | -
(5-Glutamyl)-peptide:amino-acid 5-glutamyltransferase | R-S-Glutathione + H2O ⇌ R-S-Cysteinylglycine + L-Glutamate | cytosol | 2.3.2.2 | hca:HPPC18_05555 | -
Glutathione Gamma-Glutamylaminopeptidase | H2O + GSH ⇌ L-Glutamate + Cys-Gly | cytosol | 2.3.2.2, 3.4.19.13 | hca:HPPC18_05555 | -
L-cysteinylglycine dipeptidase | Cys-Gly + H2O ⇌ Glycine + L-Cysteine | cytosol | 3.4.11.1, 3.4.11.2, 3.4.11.23 | hpy:HP0570 | -
Cytosol Aminopeptidase | R-S-Cysteinylglycine + H2O ⇌ R-S-Alanine + Glycine | cytosol | 3.4.11.1, 3.4.11.2, 3.4.11.23 | hpy:HP0570 | -
Glutathione:L-Amino-Acid 5-Glutamyltransferase | L-Amino acid + GSH ⇌ (5-L-Glutamyl)-L-amino acid + Cys-Gly | cytosol | 2.3.2.2 | hca:HPPC18_05555 | -
gamma-L-Glutamyl-L-cysteinyl-glycine:spermidine ligase (ADP-forming) | ATP + GSH + Spermidine → Glutathionylspermidine + ADP + Phosphate + H+ | cytosol | 6.3.1.8, 6.3.1.9 | kgo:CEW81_03845 | -
gamma-L-Glutamyl-L-cysteinyl-glycine:spermidine amidase | H2O + Glutathionylspermidine ⇌ GSH + Spermidine | cytosol | 3.5.1.-, 3.5.1.78 | kgo:CEW81_03845 | -